Fatty acid elongation in Homo sapiens
Subsystem of Shen2019 (dwgoblue/SCOOTI), a genome-scale metabolic model of Homo sapiens. It holds 25 reactions and 5 genes.

1. fatty acyl-CoA desaturase (n-C18:2CoA -> n-C18:3CoA) (DESAT18_10)
   H+ + alpha-Linolenoyl-CoA + NADH + O2 -> 2 H2O + NAD+ + stearidonyl coenzyme A  (cytosol)
   Genes: FADS2

2. fatty-acyl-CoA elongation (n-C20:4CoA) (FAEL184)
   5 H+ + Malonyl-CoA + 4 NADPH + O2 + stearidonyl coenzyme A -> CO2 + CoA + eicosatetranoyl coenzyme A + 3 H2O + 4 NADP+  (cytosol)
   Genes: ELOVL4

3. fatty acyl-CoA desaturase (n-C20:4CoA -> n-C20:5CoA) (DESAT20_2)
   eicosatetranoyl coenzyme A + H+ + NADH + O2 -> 2 H2O + NAD+ + timnodonyl coenzyme A  (cytosol)
   Genes: FADS1

4. fatty-acyl-CoA elongation (n-C20:5CoA) (FAEL205)
   5 H+ + Malonyl-CoA + 4 NADPH + O2 + timnodonyl coenzyme A -> clupanodonyl CoA + CO2 + CoA + 3 H2O + 4 NADP+  (cytosol)
   Genes: ELOVL4

5. fatty acyl-CoA desaturase (n-C18:2CoA -> n-C18:3CoA) (DESAT18_9)
   H+ + linoleic coenzyme A + NADH + O2 -> 2 H2O + gamma-linolenoyl-CoA + NAD+  (cytosol)
   Genes: FADS2

6. fatty-acyl-CoA elongation (n-C18:3CoA) (FAEL183)
   5 H+ + gamma-linolenoyl-CoA + Malonyl-CoA + 4 NADPH + O2 -> CO2 + CoA + dihomo-gamma-linolenyl coenzyme A + 3 H2O + 4 NADP+  (cytosol)
   Genes: ELOVL4

7. fatty acyl-CoA desaturase (n-C20:3CoA -> n-C20:4CoA) (DESAT20_1)
   dihomo-gamma-linolenyl coenzyme A + H+ + NADH + O2 -> C20:4-CoA + 2 H2O + NAD+  (cytosol)
   Genes: FADS1

8. fatty-acyl-CoA elongation (n-C20:4CoA) (FAEL204)
   C20:4-CoA + 5 H+ + Malonyl-CoA + 4 NADPH + O2 -> adrenyl coenzyme A + CO2 + CoA + 3 H2O + 4 NADP+  (cytosol)
   Genes: ELOVL4

9. fatty acyl-CoA desaturase (n-C22:4CoA -> n-C22:5CoA) (DESAT22_1p)
   adrenyl coenzyme A + H+ + NADH + O2 -> docosa-4,7,10,13,16-pentaenoyl coenzyme A + 2 H2O + NAD+  (peroxisome)

10. fatty acyl-CoA desaturase (n-C22:5CoA -> n-C22:6CoA) (DESAT22_2p)
   clupanodonyl CoA + H+ + NADH + O2 -> cervonyl coenzyme A + 2 H2O + NAD+  (peroxisome)

11. fatty acyl-CoA desaturase (n-C24:5CoA -> n-C24:6CoA) (DESAT24_1)
   H+ + NADH + O2 + tetracosapentaenoyl coenzyme A, n-3 -> 2 H2O + NAD+ + tetracosahexaenoyl coenzyme A  (cytosol)
   Genes: FADS2

12. fatty acyl-CoA synthase (n-C8:0CoA), lumped reaction (FAS80COA_L), EC 2.3.1.86
   Acetyl-CoA + 9 H+ + 3 Malonyl-CoA + 6 NADPH -> 3 CO2 + 3 CoA + 3 H2O + 6 NADP+ + Octanoyl-CoA (n-C8:0CoA)  (cytosol)
   Genes: FASN

13. fatty acyl-CoA synthase (n-C10:0CoA) (FAS100COA), EC 2.3.1.86
   3 H+ + Malonyl-CoA + 2 NADPH + Octanoyl-CoA (n-C8:0CoA) -> CO2 + CoA + Decanoyl-CoA (n-C10:0CoA) + H2O + 2 NADP+  (cytosol)
   Genes: FASN

14. fatty-acyl-CoA synthase (n-C12:0CoA) (FAS120COA), EC 2.3.1.86
   Decanoyl-CoA (n-C10:0CoA) + 3 H+ + Malonyl-CoA + 2 NADPH -> CO2 + CoA + Dodecanoyl-CoA (n-C12:0CoA) + H2O + 2 NADP+  (cytosol)
   Genes: FASN

15. fatty-acyl-CoA synthase (n-C14:0CoA) (FAS140COA), EC 2.3.1.86
   Dodecanoyl-CoA (n-C12:0CoA) + 3 H+ + Malonyl-CoA + 2 NADPH -> CO2 + CoA + H2O + 2 NADP+ + Tetradecanoyl-CoA (n-C14:0CoA)  (cytosol)
   Genes: FASN

16. fatty-acyl-CoA synthase (n-C16:0CoA) (FAS160COA), EC 2.3.1.86
   3 H+ + Malonyl-CoA + 2 NADPH + Tetradecanoyl-CoA (n-C14:0CoA) -> CO2 + CoA + H2O + 2 NADP+ + Palmitoyl-CoA (n-C16:0CoA)  (cytosol)
   Genes: FASN

17. palmitoyl-CoA desaturase (n-C16:0CoA -> n-C16:1CoA) (DESAT16_2)
   H+ + NADH + O2 + Palmitoyl-CoA (n-C16:0CoA) -> 2 H2O + Hexadecenoyl-CoA (n-C16:1CoA) + NAD+  (cytosol)
   Genes: SCD

18. fatty-acyl-CoA synthase (n-C18:0CoA) (FAS180COA), EC 2.3.1.86
   3 H+ + Malonyl-CoA + 2 NADPH + Palmitoyl-CoA (n-C16:0CoA) -> CO2 + CoA + H2O + 2 NADP+ + Stearoyl-CoA (n-C18:0CoA)  (cytosol)
   Genes: FASN

19. stearoyl-CoA desaturase (n-C18:0CoA -> n-C18:1CoA) (DESAT18_3)
   H+ + NADH + O2 + Stearoyl-CoA (n-C18:0CoA) -> 2 H2O + NAD+ + Octadecenoyl-CoA (n-C18:1CoA)  (cytosol)
   Genes: SCD

20. fatty acyl-CoA desaturase (n-C18:1CoA -> n-C18:2CoA) (DESAT18_6)
   H+ + NADH + O2 + Octadecenoyl-CoA (n-C18:1CoA) -> 2 H2O + linoelaidyl coenzyme A + NAD+  (cytosol)
   Genes: FADS2

21. stearoyl-CoA desaturase (n-C18:0CoA -> n-C18:1CoA) (DESAT18_4)
   H+ + NADH + O2 + Stearoyl-CoA (n-C18:0CoA) -> 2 H2O + NAD+ + vaccenyl coenzyme A  (cytosol)
   Genes: SCD

22. fatty acyl-CoA desaturase (n-C18:1CoA -> n-C18:2CoA) (DESAT18_7)
   H+ + NADH + O2 + vaccenyl coenzyme A -> 2 H2O + linoelaidyl coenzyme A + NAD+  (cytosol)
   Genes: FADS2

23. stearoyl-CoA desaturase (n-C18:0CoA -> n-C18:1CoA) (DESAT18_5)
   H+ + NADH + O2 + Stearoyl-CoA (n-C18:0CoA) -> 2 H2O + NAD+ + trans-Octadec-2-enoyl-CoA  (cytosol)
   Genes: SCD

24. fatty acyl-CoA desaturase (n-C18:1CoA -> n-C18:2CoA) (DESAT18_8)
   H+ + NADH + O2 + trans-Octadec-2-enoyl-CoA -> 2 H2O + linoelaidyl coenzyme A + NAD+  (cytosol)
   Genes: FADS2

25. b-ketoacyl synthetase (palmitate, n-C16:0) (KAS8), EC 2.3.1.41, 2.3.1.85
   Acetyl-CoA + 20 H+ + 7 Malonyl-CoA + 14 NADPH -> 7 CO2 + 8 CoA + 6 H2O + Hexadecanoate (n-C16:0) + 14 NADP+  (cytosol)
   Genes: FASN

Genes: SCD, FADS2, FADS1, ELOVL4, FASN